Model Exported from COBRA Toolbox (hongzhonglu/yeast_GEM_multi_omics_analysis): Pyruvate metabolism
Organism: Saccharomyces cerevisiae S288C
13 reactions and 21 genes.

1. acetyl-CoA synthetase (r_0112)
   acetate + ATP + coenzyme A -> acetyl-CoA + AMP + diphosphate  (cytoplasm)
   Genes: ACS1 or ACS2

2. acetyl-CoA synthetase nuclear (r_0114)
   acetate + ATP + coenzyme A -> acetyl-CoA + AMP + diphosphate  (cytoplasm)
   Genes: ACS2

3. homocitrate synthase (r_0543)
   2-oxoglutarate + acetyl-CoA + H2O -> coenzyme A + H+ + homocitrate  (cytoplasm)
   Genes: LYS21 or LYS20
   Note: MetaNetX ID curated (PR #220)

4. aldehyde dehydrogenase (acetylaldehyde, NADP) (r_0175)
   acetaldehyde + H2O + NADP(+) -> acetate + 2 H+ + NADPH  (cytoplasm)
   Genes: ALD5 or ALD4

5. succinyl-CoA:acetate CoA transferase (r_4039)
   acetate + succinyl-CoA <-> acetyl-CoA + succinate  (cytoplasm)
   Genes: ACH1

6. homocitrate synthase (r_1838)
   2-oxoglutarate + acetyl-CoA + H2O -> coenzyme A + H+ + homocitrate  (cytoplasm)
   Genes: LYS21 or LYS20
   Note: MetaNetX ID curated (PR #220)

7. hydroxyacylglutathione hydrolase (r_0553)
   (R)-S-lactoylglutathione + H2O -> (R)-lactate + glutathione + H+  (cytoplasm)
   Genes: GLO2

8. (R)-lactate:ferricytochrome-c 2-oxidoreductase (r_0001)
   (R)-lactate + 2 ferricytochrome c -> 2 ferrocytochrome c + pyruvate  (cytoplasm)
   Genes: (DLD1 and CYC7) or (DLD1 and CYC1) or (CYC7 and DLD3) or (DLD3 and CYC1)
   Note: MetaNetX ID curated (PR #220)

9. pyruvate carboxylase (r_0958)
   ATP + bicarbonate + pyruvate -> ADP + H+ + oxaloacetate + phosphate  (cytoplasm)
   Genes: PYC2 or PYC1

10. (R)-lactate hydro-lyase (r_4236)
   (R)-lactate + H+ <-> H2O + methylglyoxal  (cytoplasm)
   Genes: HSP31 or SNO4 or HSP33 or HSP32
   Note: added after new annotation (PR #142)

11. L-lactaldehyde:NADP+ 1-oxidoreductase (r_0688)
   H+ + methylglyoxal + NADPH -> (S)-lactaldehyde + NADP(+)  (cytoplasm)
   Genes: GRE3 or GRE2

12. lactaldehyde dehydrogenase (r_0696)
   (S)-lactaldehyde + H2O + NAD -> (S)-lactate + 2 H+ + NADH  (cytoplasm)
   Genes: GRE2

13. malic enzyme (NAD) (r_0718)
   (S)-malate + NAD -> carbon dioxide + NADH + pyruvate  (cytoplasm)
   Genes: MAE1

Genes: DLD1, CYC7, CYC1, DLD3, ACS1, ACS2, ALD5, ALD4, LYS21, LYS20, GLO2, GRE3, GRE2, MAE1, PYC2, PYC1, ACH1, HSP31, SNO4, HSP33, HSP32